Path2Models BMID000000141774: Fluorobenzoate degradation
Organism: Polaromonas sp. (strain JS666 / ATCC BAA-500)
3 reactions and 4 genes.
The model assigns no subsystems; reactions are grouped by the KEGG pathway of their KEGG reaction, so a group may be only a fragment of its pathway. Arrows are two-way because the pipeline did not curate directions.

1. 5-fluoromuconolactone lactonohydrolase, EC 3.1.1.45
   H2O + 5-Fluoromuconolactone ⇌ 2 H(+) + maleylacetate + fluoride  (intracellular)
   Genes: Bpro_0241 or Bpro_1733 or Bpro_2724

2. 4-fluoromuconolactone lactonohydrolase, EC 3.1.1.45
   H2O + 4-Fluoromuconolactone ⇌ 2 H(+) + maleylacetate + fluoride  (intracellular)
   Genes: Bpro_0241 or Bpro_1733 or Bpro_2724

3. 4-fluoromuconolactone lyase (decyclizing), EC 5.5.1.1
   H(+) + 3-Fluoro-cis,cis-muconate ⇌ 4-Fluoromuconolactone  (intracellular)
   Genes: Bpro_4404

Genes: Bpro_0241, Bpro_1733, Bpro_2724, Bpro_4404